One subsystem of Micromonas_commoda_SEED_model (dengxiao01/model_contorl), a genome-scale metabolic model of Micromonas commoda: 25 reactions and 10 genes.
The model file names no subsystems; reactions are grouped by the subsystem or pathway that their identifiers have in BiGG, VMH, KEGG or MetaCyc, so a group may be only a fragment of its pathway.

1. ATP L methionine S adenosyltransferase n0, EC 2.5.1.6
   H2O + ATP + L-Methionine => Phosphate + PPi + S-Adenosyl-L-methionine + H+  (nucleus_0)
   Genes: 109618

2. acetyl CoA L serine O acetyltransferase, EC 2.3.1.30
   Acetyl-CoA + L-Serine => CoA + O-Acetyl-L-serine  (cytosol_0)
   Genes: 96480 or 76256 or 63208

3. O3 acetyl L serine hydrogen sulfide 2 amino 2 carboxyethyltransferase, EC 2.5.1.47, 2.5.1.65
   H2S + O-Acetyl-L-serine <=> Acetate + L-Cysteine  (cytosol_0)
   Genes: 105187

4. O-Acetyl-L-homoserine succinate-lyase (adding cysteine), EC 2.5.1.48
   L-Cysteine + O-Acetyl-L-homoserine <=> Acetate + H+ + Cystathionine  (cytosol_0)
   Genes: unknown gene

5. acetyl CoA L serine O acetyltransferase d0, EC 2.3.1.30
   Acetyl-CoA + L-Serine => CoA + O-Acetyl-L-serine  (stroma_0)
   Genes: 96480 or 76256 or 63208

6. O3 acetyl L serine hydrogen sulfide 2 amino 2 carboxyethyltransferase d0, EC 2.5.1.47, 2.5.1.65
   H2S + O-Acetyl-L-serine <=> Acetate + L-Cysteine  (stroma_0)
   Genes: 105187

7. acetyl CoA L serine O acetyltransferase m0, EC 2.3.1.30
   Acetyl-CoA + L-Serine => CoA + O-Acetyl-L-serine  (mitochondria_0)
   Genes: 96480 or 76256 or 63208

8. O3 acetyl L serine hydrogen sulfide 2 amino 2 carboxyethyltransferase m0, EC 2.5.1.47, 2.5.1.65
   H2S + O-Acetyl-L-serine <=> Acetate + L-Cysteine  (mitochondria_0)
   Genes: 105187

9. 5-Methyltetrahydrofolate:L-homocysteine S-methyltransferase, EC 2.1.1.13
   Homocysteine + 5-Methyltetrahydrofolate <=> L-Methionine + Tetrahydrofolate  (peroxisome_0)
   Genes: unknown gene

10. 1 2 dihydroxy 5 methylthiopent 1 en 3 one oxygen oxidoreductase formate forming, EC 1.13.11.54
   O2 + 1,2-dihydroxy-3-keto-5-methylthiopentene => Formate + 2 H+ + 4-methylthio 2-oxobutyrate  (cytosol_0)
   Genes: unknown gene

11. S-Methyl-5-thio-D-ribulose-1-phosphate hydro-lyase, EC 4.2.1.109
   methylthioribulose-1-phosphate => H2O + 2,3-diketo5-methylthio-1-phosphopentane  (stroma_0)
   Genes: unknown gene

12. 2 3 diketo 5 methylthiopentyl 1 phosphate keto enol isomerase d0, EC 3.1.3.77, 5.3.2.5
   2-Hydroxy-3-keto-5-methylthiopentenyl-1-phosphate => 2,3-diketo5-methylthio-1-phosphopentane  (stroma_0)
   Genes: unknown gene

13. 2 hydroxy 5 methylthio 3 oxopent 1 enyl phosphate phosphohydrolase d0, EC 3.1.3.77, 3.1.3.87
   H2O + 2-Hydroxy-3-keto-5-methylthiopentenyl-1-phosphate <=> Phosphate + 1,2-dihydroxy-3-keto-5-methylthiopentene  (stroma_0)
   Genes: unknown gene

14. L cystathionine L homocysteine lyase deaminating pyruvate forming d0, EC 4.4.1.8
   H2O + (2R)-2-azaniumyl-4-{[(2R)-2-azaniumyl-2-carboxylatoethyl]sulfanyl}butanoate => NH3 + Pyruvate + Homocysteine  (stroma_0)
   Genes: 96733

15. 5-Methyltetrahydrofolate:L-homocysteine S-methyltransferase, EC 2.1.1.13
   Homocysteine + 5-Methyltetrahydrofolate <=> L-Methionine + Tetrahydrofolate  (stroma_0)
   Genes: unknown gene

16. ATP L methionine S adenosyltransferase, EC 2.5.1.6
   H2O + ATP + L-Methionine => Phosphate + PPi + S-Adenosyl-L-methionine + H+  (cytosol_0)
   Genes: 109618

17. S adenosyl L methionine methylthioadenosine lyase 1 aminocyclopropane 1 carboxylate forming, EC 4.4.1.14
   S-Adenosyl-L-methionine <=> H+ + 5-Methylthioadenosine + 1-Aminocyclopropane-1-carboxylate  (cytosol_0)
   Genes: unknown gene

18. Methylthioadenosine methylthioribohydrolase, EC 3.2.2.16, 3.2.2.9
   H2O + 5-Methylthioadenosine <=> Adenine + 5-Methylthio-D-ribose  (cytosol_0)
   Genes: 59971

19. ATP:S5-methyl-5-thio-D-ribose 1-phosphotransferase, EC 2.7.1.100
   ATP + 5-Methylthio-D-ribose => ADP + H+ + methylthioribose-1-phosphate  (cytosol_0)
   Genes: unknown gene

20. 5-Methylthio-5-deoxy-D-ribose-1-phosphate ketol-isomerase, EC 5.3.1.23
   methylthioribose-1-phosphate <=> methylthioribulose-1-phosphate  (cytosol_0)
   Genes: 54121

21. S-Methyl-5-thio-D-ribulose-1-phosphate hydro-lyase, EC 4.2.1.109
   methylthioribulose-1-phosphate => H2O + 2,3-diketo5-methylthio-1-phosphopentane  (cytosol_0)
   Genes: unknown gene

22. S-Adenosyl-L-methionine:L-homocysteine S-methyltransferase, EC 2.1.1.10
   S-Adenosyl-L-methionine + Homocysteine => S-Adenosyl-homocysteine + L-Methionine + H+  (cytosol_0)
   Genes: unknown gene

23. S-Adenosyl-L-homocysteine hydrolase, EC 3.3.1.1
   H2O + S-Adenosyl-homocysteine <=> Homocysteine + Adenosine  (cytosol_0)
   Genes: 64117

24. 5-Methyltetrahydrofolate:L-homocysteine S-methyltransferase, EC 2.1.1.13
   Homocysteine + 5-Methyltetrahydrofolate <=> L-Methionine + Tetrahydrofolate  (cytosol_0)
   Genes: unknown gene

25. L methionine methanethiol lyase deaminating2 oxobutanoate forming, EC 4.4.1.11
   H2O + L-Methionine => NH3 + 2-Oxobutyrate + MTTL  (cytosol_0)
   Genes: 54333

Subsystem: Cysteine and methionine metabolism